One subsystem of modelPP_Glucoseoxidase (edkerk/pcSecYeastSpecies), a genome-scale metabolic model of Komagataella phaffii GS115: 6212 reactions and 186 genes (part 5 of 31).
The model file names no subsystems; reactions are grouped by the subsystem or pathway that their identifiers have in BiGG, VMH, KEGG or MetaCyc, so a group may be only a fragment of its pathway.

- PAS_chr4_0213_folding [mitochondrion] -> RPIx_no_2_rvs_complex [cytoplasm]. RPIx_no_2_rvs_complex_formation, no gene assigned.
- PAS_FragB_0009_peptide [cytoplasm] -> PAS_FragB_0009_peptide [mitochondrion]. Importing PAS_FragB_0009 into m, no gene assigned.
- PAS_FragB_0009_subunit [mitochondrion] -> PAS_FragB_0009_subunit [cytoplasm]. export PAS_FragB_0009 subunit from m, no gene assigned.
- PAS_FragB_0019_peptide [cytoplasm] -> PAS_FragB_0019_peptide [nucleus]. Importing PAS_FragB_0019 into n, no gene assigned.
- PAS_FragB_0019_subunit [nucleus] -> PAS_FragB_0019_subunit [cytoplasm]. export PAS_FragB_0019 subunit from n, no gene assigned.
- 14 H2O [cytoplasm] + 14 ATP [cytoplasm] + PAS_FragB_0040_translocate_3 [cytoplasm] -> 14 H+ [cytoplasm] + 14 Phosphate [cytoplasm] + 14 ADP [cytoplasm] + PAS_FragB_0040 [endoplasmic reticulum]. PAS_FragB_0040_Post_translation_PSTA_sec_BIP_NEFS_complex, no gene assigned.
- H2O [cytoplasm] + PAS_FragB_0040_translocate_3 [cytoplasm] -> PAS_FragB_0040 [endoplasmic reticulum] + PAS_FragB_0040_sp [endoplasmic reticulum]. PAS_FragB_0040_Signal peptidase, no gene assigned.
- PAS_FragB_0040_sp [endoplasmic reticulum] -> PAS_FragB_0040_sp [cytoplasm]. PAS_FragB_0040_export sp to cytosol, no gene assigned.
- 8 Ubiquitin_for_Transfer [cytoplasm] + PAS_FragB_0040_OG_M1_M9_misf_G5 [endoplasmic reticulum] -> 8 Ubiquitin [cytoplasm] + PAS_FragB_0040_OG_M1_M9_misf_G6 [cytoplasm]. PAS_FragB_0040_OG_M1_M9_Survaliancecplx formation of misfoled protein_Yos9p_Hrd1p_Hrd3p, no gene assigned.
- PAS_FragB_0040_OG_M1_M9_misf_G6 [cytoplasm] -> 2 N-Acetyl-D-glucosamine 1-phosphate [cytoplasm] + 8 D-Mannose [endoplasmic reticulum] + PAS_FragB_0040_misfolding [cytoplasm]. PAS FragB 0040 OG M1 M9 ERAD sec Dsk2p Rad23p Png1p Uba1p complex, no gene assigned.
- PAS_FragB_0040_OG_M1_M8_COP_coated [endoplasmic reticulum] -> PAS_FragB_0040_OG_M1_M8_COP_coated [cytoplasm]. PAS_FragB_0040_OG_M1_M8_COPII_common_ERGLA_Sec12p_Sar1p_Sec23p_Sec24p_Erv29p COPII formation, no gene assigned.
- H2O [cytoplasm] + GTP [cytoplasm] + PAS_FragB_0040_OG_M1_M8_COP_coated [cytoplasm] -> H+ [cytoplasm] + Phosphate [cytoplasm] + GDP [cytoplasm] + PAS_FragB_0040_OG_M1_M8 [Golgi]. PAS_FragB_0040_OG_M1_M8_COPII_common_ERGLA_Ypt1p_Uso1p_Bet3p_Bet5p_Trs20p_Trs23p_Trs31p_Trs33p COPII fusion, no gene assigned.
- 2 H2O [cytoplasm] + 2 GTP [cytoplasm] + PAS_FragB_0040_OG_M1_M8_GNG_G4_GOG_G1_mature [Golgi] -> 2 H+ [cytoplasm] + 2 Phosphate [cytoplasm] + 2 GDP [cytoplasm] + PAS_FragB_0040_OG_M1_M8_GNG_G4_GOG_G1_mature_COPI_G1 [cytoplasm]. PAS FragB 0040 OG M1 M8 GNG G4 GOG G1 mature GLER COPI formation Arf1p Gea2p Rer1p Erd2p Cop1p Sec26p Sec27p Sec21p Ret2p Sec28p Ret3p, no gene assigned.
- PAS_FragB_0040_OG_M1_M8_GNG_G4_GOG_G1_mature_COPI_G1 [cytoplasm] -> PAS_FragB_0040_mature [endoplasmic reticulum]. PAS FragB 0040 OG M1 M8 GNG G4 GOG G1 mature GLER COPI uncoating and fission Rer1p Ret2p Cop1p Sec27p Sec21p Bet1p, no gene assigned.
- PAS_FragB_0042_peptide [cytoplasm] -> PAS_FragB_0042_peptide [mitochondrion]. Importing PAS_FragB_0042 into m, no gene assigned.
- PAS_FragB_0042_subunit [mitochondrion] -> PAS_FragB_0042_subunit [cytoplasm]. export PAS_FragB_0042 subunit from m, no gene assigned.
- PAS_FragB_0053_peptide [cytoplasm] -> PAS_FragB_0053_peptide [mitochondrion]. Importing PAS_FragB_0053 into m, no gene assigned.
- PAS_FragB_0053_subunit [mitochondrion] -> PAS_FragB_0053_subunit [cytoplasm]. export PAS_FragB_0053 subunit from m, no gene assigned.
- 16 H2O [cytoplasm] + 16 ATP [cytoplasm] + PAS_c034_0024_translocate_3 [cytoplasm] -> 16 H+ [cytoplasm] + 16 Phosphate [cytoplasm] + 16 ADP [cytoplasm] + PAS_c034_0024 [endoplasmic reticulum]. PAS_c034_0024_Post_translation_PSTA_sec_BIP_NEFS_complex, no gene assigned.
- H2O [cytoplasm] + PAS_c034_0024_translocate_3 [cytoplasm] -> PAS_c034_0024 [endoplasmic reticulum] + PAS_c034_0024_sp [endoplasmic reticulum]. PAS_c034_0024_Signal peptidase, no gene assigned.
- PAS_c034_0024_sp [endoplasmic reticulum] -> PAS_c034_0024_sp [cytoplasm]. PAS_c034_0024_export sp to cytosol, no gene assigned.
- 8 Ubiquitin_for_Transfer [cytoplasm] + PAS_c034_0024_misf_G5 [endoplasmic reticulum] -> 8 Ubiquitin [cytoplasm] + PAS_c034_0024_misf_G6 [cytoplasm]. PAS_c034_0024_Survaliancecplx formation of misfoled protein_Yos9p_Hrd1p_Hrd3p, no gene assigned.
- PAS_c034_0024_COP_coated [endoplasmic reticulum] -> PAS_c034_0024_COP_coated [cytoplasm]. PAS_c034_0024_COPII_common_ERGLA_Sec12p_Sar1p_Sec23p_Sec24p_Erv29p COPII formation, no gene assigned.
- H2O [cytoplasm] + GTP [cytoplasm] + PAS_c034_0024_COP_coated [cytoplasm] -> H+ [cytoplasm] + Phosphate [cytoplasm] + GDP [cytoplasm] + PAS_c034_0024 [Golgi]. PAS_c034_0024_COPII_common_ERGLA_Ypt1p_Uso1p_bug1p_Bet3p_Bet5p_Trs20p_Trs23p_Trs31p_Trs33p COPII fusion, no gene assigned.
- H2O [cytoplasm] + GTP [cytoplasm] + PAS_c034_0024_mature [Golgi] -> H+ [cytoplasm] + Phosphate [cytoplasm] + GDP [cytoplasm] + PAS_c034_0024_folding [cell envelope]. PAS c034 0024 mature LDSV Arf1p Sec3p Sec5p Sec6p Sec8p Sec10p Sec15p Exo70p Exo84p Sec4p Chc1p Clc1p, no gene assigned.
- PAS_c034_0024_folding [cell envelope] -> BTNt2i_no_1_fwd_complex [cytoplasm]. BTNt2i_no_1_fwd_complex_formation, no gene assigned.
- PAS_c034_0024_folding [cell envelope] -> PNTOt2_no_1_fwd_complex [cytoplasm]. PNTOt2_no_1_fwd_complex_formation, no gene assigned.
- PAS_c034_0024_folding [cell envelope] -> PNTOt2_no_1_rvs_complex [cytoplasm]. PNTOt2_no_1_rvs_complex_formation, no gene assigned.
- 7 H2O [cytoplasm] + 7 ATP [cytoplasm] + PAS_c034_0025_translocate_3 [cytoplasm] -> 7 H+ [cytoplasm] + 7 Phosphate [cytoplasm] + 7 ADP [cytoplasm] + PAS_c034_0025 [endoplasmic reticulum]. PAS_c034_0025_Post_translation_PSTA_sec_BIP_NEFS_complex, no gene assigned.
- H2O [cytoplasm] + PAS_c034_0025_translocate_3 [cytoplasm] -> PAS_c034_0025 [endoplasmic reticulum] + PAS_c034_0025_sp [endoplasmic reticulum]. PAS_c034_0025_Signal peptidase, no gene assigned.
- PAS_c034_0025_sp [endoplasmic reticulum] -> PAS_c034_0025_sp [cytoplasm]. PAS_c034_0025_export sp to cytosol, no gene assigned.
- 8 Ubiquitin_for_Transfer [cytoplasm] + PAS_c034_0025_misf_G5 [endoplasmic reticulum] -> 8 Ubiquitin [cytoplasm] + PAS_c034_0025_misf_G6 [cytoplasm]. PAS_c034_0025_ERADM_sec_Sbh1p_Sss1p_Ssh1p_Cdc48p_Ubx2p_Ufd1p_Npl4p_complex, no gene assigned.
- PAS_c034_0025_COP_coated [endoplasmic reticulum] -> PAS_c034_0025_COP_coated [cytoplasm]. PAS_c034_0025_COPII_common_ERGLA_Sec12p_Sar1p_Sec23p_Sec24p_Erv29p COPII formation, no gene assigned.
- H2O [cytoplasm] + GTP [cytoplasm] + PAS_c034_0025_COP_coated [cytoplasm] -> H+ [cytoplasm] + Phosphate [cytoplasm] + GDP [cytoplasm] + PAS_c034_0025 [Golgi]. PAS_c034_0025_COPII_common_ERGLA_Ypt1p_Uso1p_bug1p_Bet3p_Bet5p_Trs20p_Trs23p_Trs31p_Trs33p COPII fusion, no gene assigned.
- 2 H2O [cytoplasm] + 2 GTP [cytoplasm] + PAS_c034_0025_mature [Golgi] -> 2 H+ [cytoplasm] + 2 Phosphate [cytoplasm] + 2 GDP [cytoplasm] + PAS_c034_0025_mature_COPI_G1 [cytoplasm]. PAS c034 0025 mature GLER COPI formation Arf1p Gea2p Rer1p Erd2p Cop1p Sec26p Sec27p Sec21p Ret2p Sec28p Ret3p, no gene assigned.
- PAS_c034_0025_mature_COPI_G1 [cytoplasm] -> PAS_c034_0025_mature [endoplasmic reticulum]. PAS c034 0025 mature GLER COPI uncoating and fission Rer1p Ret2p Cop1p Sec27p Sec21p Bet1p, no gene assigned.
- PAS_c034_0025_mature [endoplasmic reticulum] -> PAS_c034_0025_folding [endoplasmic reticulum membrane]. PAS_c034_0025_mature_GLER3_final demand, no gene assigned.
- PAS_c034_0025_folding [endoplasmic reticulum membrane] -> CERASE116_no_2_fwd_complex [cytoplasm]. CERASE116_no_2_fwd_complex_formation, no gene assigned.
- PAS_c034_0025_folding [endoplasmic reticulum membrane] -> CERASE118_no_2_fwd_complex [cytoplasm]. CERASE118_no_2_fwd_complex_formation, no gene assigned.
- PAS_c034_0025_folding [endoplasmic reticulum membrane] -> CERASE16d4_no_2_fwd_complex [cytoplasm]. CERASE16d4_no_2_fwd_complex_formation, no gene assigned.
- PAS_c034_0025_folding [endoplasmic reticulum membrane] -> CERASE18d4_no_2_fwd_complex [cytoplasm]. CERASE18d4_no_2_fwd_complex_formation, no gene assigned.
- PAS_c034_0025_folding [endoplasmic reticulum membrane] -> CERASE124_no_2_fwd_complex [cytoplasm]. CERASE124_no_2_fwd_complex_formation, no gene assigned.
- PAS_c034_0025_folding [endoplasmic reticulum membrane] -> CERASE126_no_2_fwd_complex [cytoplasm]. CERASE126_no_2_fwd_complex_formation, no gene assigned.
- PAS_c034_0025_folding [endoplasmic reticulum membrane] -> CERASE224_no_2_fwd_complex [cytoplasm]. CERASE224_no_2_fwd_complex_formation, no gene assigned.
- PAS_c034_0025_folding [endoplasmic reticulum membrane] -> CERASE226_no_2_fwd_complex [cytoplasm]. CERASE226_no_2_fwd_complex_formation, no gene assigned.
- 10 H2O [cytoplasm] + 10 ATP [cytoplasm] + PAS_c034_0037_translocate_3 [cytoplasm] -> 10 H+ [cytoplasm] + 10 Phosphate [cytoplasm] + 10 ADP [cytoplasm] + PAS_c034_0037 [endoplasmic reticulum]. PAS_c034_0037_Post_translation_PSTA_sec_BIP_NEFS_complex, no gene assigned.
- H2O [cytoplasm] + PAS_c034_0037_translocate_3 [cytoplasm] -> PAS_c034_0037 [endoplasmic reticulum] + PAS_c034_0037_sp [endoplasmic reticulum]. PAS_c034_0037_Signal peptidase, no gene assigned.
- PAS_c034_0037_sp [endoplasmic reticulum] -> PAS_c034_0037_sp [cytoplasm]. PAS_c034_0037_export sp to cytosol, no gene assigned.
- 8 Ubiquitin_for_Transfer [cytoplasm] + PAS_c034_0037_M9_misf_G5 [endoplasmic reticulum] -> 8 Ubiquitin [cytoplasm] + PAS_c034_0037_M9_misf_G6 [cytoplasm]. PAS c034 0037 M9 ERADM sec Sbh1p Sss1p Ssh1p Cdc48p Ubx2p Ufd1p Npl4p complex, no gene assigned.
- PAS_c034_0037_M9_misf_G6 [cytoplasm] -> 4 N-Acetyl-D-glucosamine 1-phosphate [cytoplasm] + 14 D-Mannose [endoplasmic reticulum] + PAS_c034_0037_misfolding [cytoplasm]. PAS c034 0037 M9 ERAD sec Dsk2p Rad23p Png1p Uba1p complex, no gene assigned.
- PAS_c034_0037_M8_COP_coated [endoplasmic reticulum] -> PAS_c034_0037_M8_COP_coated [cytoplasm]. PAS_c034_0037_M8_COPII_common_ERGLA_Sec12p_Sar1p_Sec23p_Sec24p_Erv29p COPII formation, no gene assigned.
- H2O [cytoplasm] + GTP [cytoplasm] + PAS_c034_0037_M8_COP_coated [cytoplasm] -> H+ [cytoplasm] + Phosphate [cytoplasm] + GDP [cytoplasm] + PAS_c034_0037_M8 [Golgi]. PAS_c034_0037_M8_COPII_common_ERGLA_Ypt1p_Uso1p_bug1p_Bet3p_Bet5p_Trs20p_Trs23p_Trs31p_Trs33p COPII fusion, no gene assigned.
- 2 H2O [cytoplasm] + 2 GTP [cytoplasm] + PAS_c034_0037_M8_GNG_G4_mature [Golgi] -> 2 H+ [cytoplasm] + 2 Phosphate [cytoplasm] + 2 GDP [cytoplasm] + PAS_c034_0037_M8_GNG_G4_mature_COPI_G1 [cytoplasm]. PAS c034 0037 M8 GNG G4 mature GLER COPI formation Arf1p Gea2p Rer1p Erd2p Cop1p Sec26p Sec27p Sec21p Ret2p Sec28p Ret3p, no gene assigned.
- PAS_c034_0037_M8_GNG_G4_mature_COPI_G1 [cytoplasm] -> PAS_c034_0037_mature [endoplasmic reticulum]. PAS c034 0037 M8 GNG G4 mature GLER COPI uncoating and fission Rer1p Ret2p Cop1p Sec27p Sec21p Bet1p, no gene assigned.
- PAS_c034_0037_mature [endoplasmic reticulum] -> PAS_c034_0037_folding [endoplasmic reticulum membrane]. PAS_c034_0037_M8_GNG_G4_mature_GLER3_final demand, no gene assigned.
- PAS_c034_0037_folding [endoplasmic reticulum membrane] -> GPIMTer_no_14_fwd_complex [cytoplasm]. GPIMTer_no_14_fwd_complex_formation, no gene assigned.
- PAS_c034_0037_folding [endoplasmic reticulum membrane] -> H5MTer_no_15_fwd_complex [cytoplasm]. H5MTer_no_15_fwd_complex_formation, no gene assigned.
- 12 H2O [cytoplasm] + 12 ATP [cytoplasm] + PAS_c121_0002_translocate_3 [cytoplasm] -> 12 H+ [cytoplasm] + 12 Phosphate [cytoplasm] + 12 ADP [cytoplasm] + PAS_c121_0002 [endoplasmic reticulum]. PAS_c121_0002_Post_translation_PSTA_sec_BIP_NEFS_complex, no gene assigned.
- H2O [cytoplasm] + PAS_c121_0002_translocate_3 [cytoplasm] -> PAS_c121_0002 [endoplasmic reticulum] + PAS_c121_0002_sp [endoplasmic reticulum]. PAS_c121_0002_Signal peptidase, no gene assigned.
- PAS_c121_0002_sp [endoplasmic reticulum] -> PAS_c121_0002_sp [cytoplasm]. PAS_c121_0002_export sp to cytosol, no gene assigned.
- 8 Ubiquitin_for_Transfer [cytoplasm] + PAS_c121_0002_M9_misf_G5 [endoplasmic reticulum] -> 8 Ubiquitin [cytoplasm] + PAS_c121_0002_M9_misf_G6 [cytoplasm]. PAS c121 0002 M9 ERADM sec Sbh1p Sss1p Ssh1p Cdc48p Ubx2p Ufd1p Npl4p complex, no gene assigned.
- PAS_c121_0002_M9_misf_G6 [cytoplasm] -> 2 N-Acetyl-D-glucosamine 1-phosphate [cytoplasm] + 7 D-Mannose [endoplasmic reticulum] + PAS_c121_0002_misfolding [cytoplasm]. PAS c121 0002 M9 ERAD sec Dsk2p Rad23p Png1p Uba1p complex, no gene assigned.
- PAS_c121_0002_M8_COP_coated [endoplasmic reticulum] -> PAS_c121_0002_M8_COP_coated [cytoplasm]. PAS_c121_0002_M8_COPII_common_ERGLA_Sec12p_Sar1p_Sec23p_Sec24p_Erv29p COPII formation, no gene assigned.
- H2O [cytoplasm] + GTP [cytoplasm] + PAS_c121_0002_M8_COP_coated [cytoplasm] -> H+ [cytoplasm] + Phosphate [cytoplasm] + GDP [cytoplasm] + PAS_c121_0002_M8 [Golgi]. PAS_c121_0002_M8_COPII_common_ERGLA_Ypt1p_Uso1p_bug1p_Bet3p_Bet5p_Trs20p_Trs23p_Trs31p_Trs33p COPII fusion, no gene assigned.
- 2 H2O [cytoplasm] + 2 GTP [cytoplasm] + PAS_c121_0002_M8_GNG_G4_mature [Golgi] -> 2 H+ [cytoplasm] + 2 Phosphate [cytoplasm] + 2 GDP [cytoplasm] + PAS_c121_0002_M8_GNG_G4_mature_COPI_G1 [cytoplasm]. PAS c121 0002 M8 GNG G4 mature GLER COPI formation Arf1p Gea2p Rer1p Erd2p Cop1p Sec26p Sec27p Sec21p Ret2p Sec28p Ret3p, no gene assigned.
- PAS_c121_0002_M8_GNG_G4_mature_COPI_G1 [cytoplasm] -> PAS_c121_0002_mature [endoplasmic reticulum]. PAS c121 0002 M8 GNG G4 mature GLER COPI uncoating and fission Rer1p Ret2p Cop1p Sec27p Sec21p Bet1p, no gene assigned.
- PAS_c121_0002_mature [endoplasmic reticulum] -> PAS_c121_0002_folding [endoplasmic reticulum membrane]. PAS_c121_0002_M8_GNG_G4_mature_GLER3_final demand, no gene assigned.
- PAS_c121_0002_folding [endoplasmic reticulum membrane] -> G13MT_no_1_fwd_complex [cytoplasm]. G13MT_no_1_fwd_complex_formation, no gene assigned.
- PAS_c121_0002_folding [endoplasmic reticulum membrane] -> G16MT_no_1_fwd_complex [cytoplasm]. G16MT_no_1_fwd_complex_formation, no gene assigned.
- 22 H2O [cytoplasm] + 22 ATP [cytoplasm] + PAS_chr1-1_0002_translocate_3 [cytoplasm] -> 22 H+ [cytoplasm] + 22 Phosphate [cytoplasm] + 22 ADP [cytoplasm] + PAS_chr1-1_0002 [endoplasmic reticulum]. PAS_chr1-1_0002_Post_translation_PSTA_sec_BIP_NEFS_complex, no gene assigned.
- H2O [cytoplasm] + PAS_chr1-1_0002_translocate_3 [cytoplasm] -> PAS_chr1-1_0002 [endoplasmic reticulum] + PAS_chr1-1_0002_sp [endoplasmic reticulum]. PAS_chr1-1_0002_Signal peptidase, no gene assigned.
- PAS_chr1-1_0002_sp [endoplasmic reticulum] -> PAS_chr1-1_0002_sp [cytoplasm]. PAS_chr1-1_0002_export sp to cytosol, no gene assigned.
- 8 Ubiquitin_for_Transfer [cytoplasm] + PAS_chr1-1_0002_misf_G5 [endoplasmic reticulum] -> 8 Ubiquitin [cytoplasm] + PAS_chr1-1_0002_misf_G6 [cytoplasm]. PAS_chr1-1_0002_Survaliancecplx formation of misfoled protein_Yos9p_Hrd1p_Hrd3p, no gene assigned.
- PAS_chr1-1_0002_COP_coated [endoplasmic reticulum] -> PAS_chr1-1_0002_COP_coated [cytoplasm]. PAS_chr1-1_0002_COPII_common_ERGLA_Sec12p_Sar1p_Sec23p_Sec24p_Erv29p COPII formation, no gene assigned.
- H2O [cytoplasm] + GTP [cytoplasm] + PAS_chr1-1_0002_COP_coated [cytoplasm] -> H+ [cytoplasm] + Phosphate [cytoplasm] + GDP [cytoplasm] + PAS_chr1-1_0002 [Golgi]. PAS_chr1-1_0002_COPII_common_ERGLA_Ypt1p_Uso1p_bug1p_Bet3p_Bet5p_Trs20p_Trs23p_Trs31p_Trs33p COPII fusion, no gene assigned.
- H2O [cytoplasm] + GTP [cytoplasm] + PAS_chr1-1_0002_mature [Golgi] -> H+ [cytoplasm] + Phosphate [cytoplasm] + GDP [cytoplasm] + PAS_chr1-1_0002_folding [cell envelope]. PAS chr1-1 0002 mature LDSV Arf1p Sec3p Sec5p Sec6p Sec8p Sec10p Sec15p Exo70p Exo84p Sec4p Chc1p Clc1p, no gene assigned.
- PAS_chr1-1_0002_folding [cell envelope] -> ATPS_no_1_fwd_complex [cytoplasm]. ATPS_no_1_fwd_complex_formation, no gene assigned.
- PAS_chr1-1_0002_folding [cell envelope] -> NTP1_no_3_fwd_complex [cytoplasm]. NTP1_no_3_fwd_complex_formation, no gene assigned.
- H2O [cytoplasm] + PAS_chr1-1_0009_translocate_3 [cytoplasm] -> PAS_chr1-1_0009 [endoplasmic reticulum] + PAS_chr1-1_0009_sp [endoplasmic reticulum]. PAS_chr1-1_0009 Signal peptidase, no gene assigned.
- PAS_chr1-1_0009_sp [endoplasmic reticulum] -> PAS_chr1-1_0009_sp [cytoplasm]. PAS_chr1-1_0009_export sp to cytosol, no gene assigned.
- 8 Ubiquitin_for_Transfer [cytoplasm] + PAS_chr1-1_0009_M9_misf_G5 [endoplasmic reticulum] -> 8 Ubiquitin [cytoplasm] + PAS_chr1-1_0009_M9_misf_G6 [cytoplasm]. PAS chr1-1 0009 M9 ERADM sec Sbh1p Sss1p Ssh1p Cdc48p Ubx2p Ufd1p Npl4p complex, no gene assigned.
- PAS_chr1-1_0009_M9_misf_G6 [cytoplasm] -> 4 N-Acetyl-D-glucosamine 1-phosphate [cytoplasm] + 14 D-Mannose [endoplasmic reticulum] + PAS_chr1-1_0009_misfolding [cytoplasm]. PAS chr1-1 0009 M9 ERAD sec Dsk2p Rad23p Png1p Uba1p complex, no gene assigned.
- PAS_chr1-1_0009_M8_COP_coated [endoplasmic reticulum] -> PAS_chr1-1_0009_M8_COP_coated [cytoplasm]. PAS_chr1-1_0009_M8_COPII_common_ERGLA_Sec12p_Sar1p_Sec23p_Sec24p_Erv29p COPII formation, no gene assigned.
- H2O [cytoplasm] + GTP [cytoplasm] + PAS_chr1-1_0009_M8_COP_coated [cytoplasm] -> H+ [cytoplasm] + Phosphate [cytoplasm] + GDP [cytoplasm] + PAS_chr1-1_0009_M8 [Golgi]. PAS_chr1-1_0009_M8_COPII_common_ERGLA_Ypt1p_Uso1p_bug1p_Bet3p_Bet5p_Trs20p_Trs23p_Trs31p_Trs33p COPII fusion, no gene assigned.
- 2 H2O [cytoplasm] + 2 GTP [cytoplasm] + PAS_chr1-1_0009_M8_GNG_G4_mature [Golgi] -> 2 H+ [cytoplasm] + 2 Phosphate [cytoplasm] + 2 GDP [cytoplasm] + PAS_chr1-1_0009_M8_GNG_G4_mature_COPI_G1 [cytoplasm]. PAS chr1-1 0009 M8 GNG G4 mature GLER COPI formation Arf1p Gea2p Rer1p Erd2p Cop1p Sec26p Sec27p Sec21p Ret2p Sec28p Ret3p, no gene assigned.
- PAS_chr1-1_0009_M8_GNG_G4_mature_COPI_G1 [cytoplasm] -> PAS_chr1-1_0009_mature [endoplasmic reticulum]. PAS chr1-1 0009 M8 GNG G4 mature GLER COPI uncoating and fission Rer1p Ret2p Cop1p Sec27p Sec21p Bet1p, no gene assigned.
- PAS_chr1-1_0009_mature [endoplasmic reticulum] -> PAS_chr1-1_0009_folding [endoplasmic reticulum membrane]. PAS_chr1-1_0009_M8_GNG_G4_mature_GLER3_final demand, no gene assigned.
- PAS_chr1-1_0009_folding [endoplasmic reticulum membrane] -> plbpc_ppe2_no_2_fwd_complex [cytoplasm]. plbpc_ppe2_no_2_fwd_complex_formation, no gene assigned.
- PAS_chr1-1_0009_folding [endoplasmic reticulum membrane] -> LPASE_no_1_fwd_complex [cytoplasm]. LPASE_no_1_fwd_complex_formation, no gene assigned.
- PAS_chr1-1_0009_folding [endoplasmic reticulum membrane] -> lplipa2_no_2_fwd_complex [cytoplasm]. lplipa2_no_2_fwd_complex_formation, no gene assigned.
- 14 H2O [cytoplasm] + 14 ATP [cytoplasm] + PAS_chr1-1_0013_translocate_3 [cytoplasm] -> 14 H+ [cytoplasm] + 14 Phosphate [cytoplasm] + 14 ADP [cytoplasm] + PAS_chr1-1_0013 [endoplasmic reticulum]. PAS_chr1-1_0013_Post_translation_PSTA_sec_BIP_NEFS_complex, no gene assigned.
- H2O [cytoplasm] + PAS_chr1-1_0013_translocate_3 [cytoplasm] -> PAS_chr1-1_0013 [endoplasmic reticulum] + PAS_chr1-1_0013_sp [endoplasmic reticulum]. PAS_chr1-1_0013_Signal peptidase, no gene assigned.
- PAS_chr1-1_0013_sp [endoplasmic reticulum] -> PAS_chr1-1_0013_sp [cytoplasm]. PAS_chr1-1_0013_export sp to cytosol, no gene assigned.
- 8 Ubiquitin_for_Transfer [cytoplasm] + PAS_chr1-1_0013_misf_G5 [endoplasmic reticulum] -> 8 Ubiquitin [cytoplasm] + PAS_chr1-1_0013_misf_G6 [cytoplasm]. PAS_chr1-1_0013_ERADM_sec_Sbh1p_Sss1p_Ssh1p_Cdc48p_Ubx2p_Ufd1p_Npl4p_complex, no gene assigned.
- PAS_chr1-1_0013_COP_coated [endoplasmic reticulum] -> PAS_chr1-1_0013_COP_coated [cytoplasm]. PAS_chr1-1_0013_COPII_common_ERGLA_Sec12p_Sar1p_Sec23p_Sec24p_Erv29p COPII formation, no gene assigned.
- H2O [cytoplasm] + GTP [cytoplasm] + PAS_chr1-1_0013_COP_coated [cytoplasm] -> H+ [cytoplasm] + Phosphate [cytoplasm] + GDP [cytoplasm] + PAS_chr1-1_0013 [Golgi]. PAS_chr1-1_0013_COPII_common_ERGLA_Ypt1p_Uso1p_bug1p_Bet3p_Bet5p_Trs20p_Trs23p_Trs31p_Trs33p COPII fusion, no gene assigned.
- 2 H2O [cytoplasm] + 2 GTP [cytoplasm] + PAS_chr1-1_0013_mature [Golgi] -> 2 H+ [cytoplasm] + 2 Phosphate [cytoplasm] + 2 GDP [cytoplasm] + PAS_chr1-1_0013_mature_COPI_G1 [cytoplasm]. PAS chr1-1 0013 mature GLER COPI formation Arf1p Gea2p Rer1p Erd2p Cop1p Sec26p Sec27p Sec21p Ret2p Sec28p Ret3p, no gene assigned.
- PAS_chr1-1_0013_mature_COPI_G1 [cytoplasm] -> PAS_chr1-1_0013_mature [endoplasmic reticulum]. PAS chr1-1 0013 mature GLER COPI uncoating and fission Rer1p Ret2p Cop1p Sec27p Sec21p Bet1p, no gene assigned.
- PAS_chr1-1_0013_mature [endoplasmic reticulum] -> PAS_chr1-1_0013_folding [endoplasmic reticulum membrane]. PAS_chr1-1_0013_mature_GLER3_final demand, no gene assigned.
- PAS_chr1-1_0013_folding [endoplasmic reticulum membrane] -> CER8DS16_no_1_fwd_complex [cytoplasm]. CER8DS16_no_1_fwd_complex_formation, no gene assigned.
- PAS_chr1-1_0013_folding [endoplasmic reticulum membrane] -> CER8DS18_no_1_fwd_complex [cytoplasm]. CER8DS18_no_1_fwd_complex_formation, no gene assigned.
- PAS_chr1-1_0013_folding [endoplasmic reticulum membrane] -> CER8DS2d16_no_1_fwd_complex [cytoplasm]. CER8DS2d16_no_1_fwd_complex_formation, no gene assigned.
- PAS_chr1-1_0013_folding [endoplasmic reticulum membrane] -> CER8DS2d18_no_1_fwd_complex [cytoplasm]. CER8DS2d18_no_1_fwd_complex_formation, no gene assigned.
- 13 H2O [cytoplasm] + 13 ATP [cytoplasm] + PAS_chr1-1_0028_translocate_3 [cytoplasm] -> 13 H+ [cytoplasm] + 13 Phosphate [cytoplasm] + 13 ADP [cytoplasm] + PAS_chr1-1_0028 [endoplasmic reticulum]. PAS_chr1-1_0028_Post_translation_PSTA_sec_BIP_NEFS_complex, no gene assigned.
- H2O [cytoplasm] + PAS_chr1-1_0028_translocate_3 [cytoplasm] -> PAS_chr1-1_0028 [endoplasmic reticulum] + PAS_chr1-1_0028_sp [endoplasmic reticulum]. PAS_chr1-1_0028_Signal peptidase, no gene assigned.
- PAS_chr1-1_0028_sp [endoplasmic reticulum] -> PAS_chr1-1_0028_sp [cytoplasm]. PAS_chr1-1_0028_export sp to cytosol, no gene assigned.
- 8 Ubiquitin_for_Transfer [cytoplasm] + PAS_chr1-1_0028_misf_G5 [endoplasmic reticulum] -> 8 Ubiquitin [cytoplasm] + PAS_chr1-1_0028_misf_G6 [cytoplasm]. PAS_chr1-1_0028_Survaliancecplx formation of misfoled protein_Yos9p_Hrd1p_Hrd3p, no gene assigned.
- PAS_chr1-1_0028_COP_coated [endoplasmic reticulum] -> PAS_chr1-1_0028_COP_coated [cytoplasm]. PAS_chr1-1_0028_COPII_common_ERGLA_Sec12p_Sar1p_Sec23p_Sec24p_Erv29p COPII formation, no gene assigned.
- H2O [cytoplasm] + GTP [cytoplasm] + PAS_chr1-1_0028_COP_coated [cytoplasm] -> H+ [cytoplasm] + Phosphate [cytoplasm] + GDP [cytoplasm] + PAS_chr1-1_0028 [Golgi]. PAS_chr1-1_0028_COPII_common_ERGLA_Ypt1p_Uso1p_bug1p_Bet3p_Bet5p_Trs20p_Trs23p_Trs31p_Trs33p COPII fusion, no gene assigned.
- 4 H2O [cytoplasm] + 4 GTP [cytoplasm] + PAS_chr1-1_0028_mature [Golgi] -> 4 H+ [cytoplasm] + 4 Phosphate [cytoplasm] + 4 GDP [cytoplasm] + PAS_chr1-1_0028_folding [vacuolar membrane]. PAS_chr1-1_0028_mature_Direct vacuol transit pathway_Apl6p_Aps3p_Apm3p_Apl5p_Vam3p_Clc1p_Chc1p_Arf1p_Swa2p_Vps1p, no gene assigned.
- PAS_chr1-1_0028_folding [vacuolar membrane] -> GALt2_no_2_fwd_complex [cytoplasm]. GALt2_no_2_fwd_complex_formation, no gene assigned.
- PAS_chr1-1_0028_folding [vacuolar membrane] -> GLCt1_no_2_fwd_complex [cytoplasm]. GLCt1_no_2_fwd_complex_formation, no gene assigned.
- PAS_chr1-1_0028_folding [vacuolar membrane] -> GLUt2r_no_5_fwd_complex [cytoplasm]. GLUt2r_no_5_fwd_complex_formation, no gene assigned.
- PAS_chr1-1_0028_folding [vacuolar membrane] -> GLUt2r_no_5_rvs_complex [cytoplasm]. GLUt2r_no_5_rvs_complex_formation, no gene assigned.
- 15 H2O [cytoplasm] + 15 ATP [cytoplasm] + PAS_chr1-1_0030_translocate_3 [cytoplasm] -> 15 H+ [cytoplasm] + 15 Phosphate [cytoplasm] + 15 ADP [cytoplasm] + PAS_chr1-1_0030 [endoplasmic reticulum]. PAS_chr1-1_0030_Post_translation_PSTA_sec_BIP_NEFS_complex, no gene assigned.
- H2O [cytoplasm] + PAS_chr1-1_0030_translocate_3 [cytoplasm] -> PAS_chr1-1_0030 [endoplasmic reticulum] + PAS_chr1-1_0030_sp [endoplasmic reticulum]. PAS_chr1-1_0030_Signal peptidase, no gene assigned.
- PAS_chr1-1_0030_sp [endoplasmic reticulum] -> PAS_chr1-1_0030_sp [cytoplasm]. PAS_chr1-1_0030_export sp to cytosol, no gene assigned.
- 8 Ubiquitin_for_Transfer [cytoplasm] + PAS_chr1-1_0030_M9_misf_G5 [endoplasmic reticulum] -> 8 Ubiquitin [cytoplasm] + PAS_chr1-1_0030_M9_misf_G6 [cytoplasm]. PAS_chr1-1_0030_M9_Survaliancecplx formation of misfoled protein_Yos9p_Hrd1p_Hrd3p, no gene assigned.
- PAS_chr1-1_0030_M9_misf_G6 [cytoplasm] -> 2 N-Acetyl-D-glucosamine 1-phosphate [cytoplasm] + 7 D-Mannose [endoplasmic reticulum] + PAS_chr1-1_0030_misfolding [cytoplasm]. PAS chr1-1 0030 M9 ERAD sec Dsk2p Rad23p Png1p Uba1p complex, no gene assigned.
- PAS_chr1-1_0030_M8_COP_coated [endoplasmic reticulum] -> PAS_chr1-1_0030_M8_COP_coated [cytoplasm]. PAS_chr1-1_0030_M8_COPII_common_ERGLA_Sec12p_Sar1p_Sec23p_Sec24p_Erv29p COPII formation, no gene assigned.
- H2O [cytoplasm] + GTP [cytoplasm] + PAS_chr1-1_0030_M8_COP_coated [cytoplasm] -> H+ [cytoplasm] + Phosphate [cytoplasm] + GDP [cytoplasm] + PAS_chr1-1_0030_M8 [Golgi]. PAS_chr1-1_0030_M8_COPII_common_ERGLA_Ypt1p_Uso1p_bug1p_Bet3p_Bet5p_Trs20p_Trs23p_Trs31p_Trs33p COPII fusion, no gene assigned.
- H2O [cytoplasm] + GTP [cytoplasm] + PAS_chr1-1_0030_M8_GNG_G4_mature [Golgi] -> H+ [cytoplasm] + Phosphate [cytoplasm] + GDP [cytoplasm] + PAS_chr1-1_0030_folding [cell envelope]. PAS chr1-1 0030 M8 GNG G4 mature LDSV Arf1p Sec3p Sec5p Sec6p Sec8p Sec10p Sec15p Exo70p Exo84p Sec4p Chc1p Clc1p, no gene assigned.
- PAS_chr1-1_0030_folding [cell envelope] -> ALAt2r_no_4_fwd_complex [cytoplasm]. ALAt2r_no_4_fwd_complex_formation, no gene assigned.
- PAS_chr1-1_0030_folding [cell envelope] -> ALAt2r_no_4_rvs_complex [cytoplasm]. ALAt2r_no_4_rvs_complex_formation, no gene assigned.
- PAS_chr1-1_0030_folding [cell envelope] -> ARGt2r_no_2_fwd_complex [cytoplasm]. ARGt2r_no_2_fwd_complex_formation, no gene assigned.
- PAS_chr1-1_0030_folding [cell envelope] -> ARGt2r_no_2_rvs_complex [cytoplasm]. ARGt2r_no_2_rvs_complex_formation, no gene assigned.
- PAS_chr1-1_0030_folding [cell envelope] -> ASNt2r_no_4_fwd_complex [cytoplasm]. ASNt2r_no_4_fwd_complex_formation, no gene assigned.
- PAS_chr1-1_0030_folding [cell envelope] -> ASNt2r_no_4_rvs_complex [cytoplasm]. ASNt2r_no_4_rvs_complex_formation, no gene assigned.
- PAS_chr1-1_0030_folding [cell envelope] -> ASPt2r_no_3_fwd_complex [cytoplasm]. ASPt2r_no_3_fwd_complex_formation, no gene assigned.
- PAS_chr1-1_0030_folding [cell envelope] -> ASPt2r_no_3_rvs_complex [cytoplasm]. ASPt2r_no_3_rvs_complex_formation, no gene assigned.
- PAS_chr1-1_0030_folding [cell envelope] -> CYSt2r_no_3_fwd_complex [cytoplasm]. CYSt2r_no_3_fwd_complex_formation, no gene assigned.
- PAS_chr1-1_0030_folding [cell envelope] -> CYSt2r_no_3_rvs_complex [cytoplasm]. CYSt2r_no_3_rvs_complex_formation, no gene assigned.
- PAS_chr1-1_0030_folding [cell envelope] -> GLNt2r_no_4_fwd_complex [cytoplasm]. GLNt2r_no_4_fwd_complex_formation, no gene assigned.
- PAS_chr1-1_0030_folding [cell envelope] -> GLNt2r_no_4_rvs_complex [cytoplasm]. GLNt2r_no_4_rvs_complex_formation, no gene assigned.
- PAS_chr1-1_0030_folding [cell envelope] -> GLUt2r_no_4_fwd_complex [cytoplasm]. GLUt2r_no_4_fwd_complex_formation, no gene assigned.
- PAS_chr1-1_0030_folding [cell envelope] -> GLUt2r_no_4_rvs_complex [cytoplasm]. GLUt2r_no_4_rvs_complex_formation, no gene assigned.
- PAS_chr1-1_0030_folding [cell envelope] -> GLYt2r_no_4_fwd_complex [cytoplasm]. GLYt2r_no_4_fwd_complex_formation, no gene assigned.
- PAS_chr1-1_0030_folding [cell envelope] -> GLYt2r_no_4_rvs_complex [cytoplasm]. GLYt2r_no_4_rvs_complex_formation, no gene assigned.
- PAS_chr1-1_0030_folding [cell envelope] -> HISt2r_no_3_fwd_complex [cytoplasm]. HISt2r_no_3_fwd_complex_formation, no gene assigned.
- PAS_chr1-1_0030_folding [cell envelope] -> HISt2r_no_3_rvs_complex [cytoplasm]. HISt2r_no_3_rvs_complex_formation, no gene assigned.
- PAS_chr1-1_0030_folding [cell envelope] -> ILEt2r_no_2_fwd_complex [cytoplasm]. ILEt2r_no_2_fwd_complex_formation, no gene assigned.
- PAS_chr1-1_0030_folding [cell envelope] -> ILEt2r_no_2_rvs_complex [cytoplasm]. ILEt2r_no_2_rvs_complex_formation, no gene assigned.
- PAS_chr1-1_0030_folding [cell envelope] -> LEUt2r_no_3_fwd_complex [cytoplasm]. LEUt2r_no_3_fwd_complex_formation, no gene assigned.
- PAS_chr1-1_0030_folding [cell envelope] -> LEUt2r_no_3_rvs_complex [cytoplasm]. LEUt2r_no_3_rvs_complex_formation, no gene assigned.
- PAS_chr1-1_0030_folding [cell envelope] -> LYSt2r_no_1_fwd_complex [cytoplasm]. LYSt2r_no_1_fwd_complex_formation, no gene assigned.
- PAS_chr1-1_0030_folding [cell envelope] -> LYSt2r_no_1_rvs_complex [cytoplasm]. LYSt2r_no_1_rvs_complex_formation, no gene assigned.
- PAS_chr1-1_0030_folding [cell envelope] -> METt2r_no_5_fwd_complex [cytoplasm]. METt2r_no_5_fwd_complex_formation, no gene assigned.
- PAS_chr1-1_0030_folding [cell envelope] -> METt2r_no_5_rvs_complex [cytoplasm]. METt2r_no_5_rvs_complex_formation, no gene assigned.
- PAS_chr1-1_0030_folding [cell envelope] -> ORNt2r_no_1_fwd_complex [cytoplasm]. ORNt2r_no_1_fwd_complex_formation, no gene assigned.
- PAS_chr1-1_0030_folding [cell envelope] -> ORNt2r_no_1_rvs_complex [cytoplasm]. ORNt2r_no_1_rvs_complex_formation, no gene assigned.
- PAS_chr1-1_0030_folding [cell envelope] -> PHEt2r_no_2_fwd_complex [cytoplasm]. PHEt2r_no_2_fwd_complex_formation, no gene assigned.
- PAS_chr1-1_0030_folding [cell envelope] -> PHEt2r_no_2_rvs_complex [cytoplasm]. PHEt2r_no_2_rvs_complex_formation, no gene assigned.
- PAS_chr1-1_0030_folding [cell envelope] -> PROt2r_no_2_fwd_complex [cytoplasm]. PROt2r_no_2_fwd_complex_formation, no gene assigned.
- PAS_chr1-1_0030_folding [cell envelope] -> PROt2r_no_2_rvs_complex [cytoplasm]. PROt2r_no_2_rvs_complex_formation, no gene assigned.
- PAS_chr1-1_0030_folding [cell envelope] -> SERt2r_no_5_fwd_complex [cytoplasm]. SERt2r_no_5_fwd_complex_formation, no gene assigned.
- PAS_chr1-1_0030_folding [cell envelope] -> SERt2r_no_5_rvs_complex [cytoplasm]. SERt2r_no_5_rvs_complex_formation, no gene assigned.
- PAS_chr1-1_0030_folding [cell envelope] -> THRt2r_no_3_fwd_complex [cytoplasm]. THRt2r_no_3_fwd_complex_formation, no gene assigned.
- PAS_chr1-1_0030_folding [cell envelope] -> THRt2r_no_3_rvs_complex [cytoplasm]. THRt2r_no_3_rvs_complex_formation, no gene assigned.
- PAS_chr1-1_0030_folding [cell envelope] -> TRPt2r_no_2_fwd_complex [cytoplasm]. TRPt2r_no_2_fwd_complex_formation, no gene assigned.
- PAS_chr1-1_0030_folding [cell envelope] -> TRPt2r_no_2_rvs_complex [cytoplasm]. TRPt2r_no_2_rvs_complex_formation, no gene assigned.
- PAS_chr1-1_0030_folding [cell envelope] -> TYRt2r_no_2_fwd_complex [cytoplasm]. TYRt2r_no_2_fwd_complex_formation, no gene assigned.
- PAS_chr1-1_0030_folding [cell envelope] -> TYRt2r_no_2_rvs_complex [cytoplasm]. TYRt2r_no_2_rvs_complex_formation, no gene assigned.
- PAS_chr1-1_0030_folding [cell envelope] -> VALt2r_no_2_fwd_complex [cytoplasm]. VALt2r_no_2_fwd_complex_formation, no gene assigned.
- PAS_chr1-1_0030_folding [cell envelope] -> VALt2r_no_2_rvs_complex [cytoplasm]. VALt2r_no_2_rvs_complex_formation, no gene assigned.
- H2O [cytoplasm] + PAS_chr1-1_0044_translocate_3 [cytoplasm] -> PAS_chr1-1_0044 [endoplasmic reticulum] + PAS_chr1-1_0044_sp [endoplasmic reticulum]. PAS_chr1-1_0044 Signal peptidase, no gene assigned.
- PAS_chr1-1_0044_sp [endoplasmic reticulum] -> PAS_chr1-1_0044_sp [cytoplasm]. PAS_chr1-1_0044_export sp to cytosol, no gene assigned.
- 8 Ubiquitin_for_Transfer [cytoplasm] + PAS_chr1-1_0044_OG_M1_M9_misf_G5 [endoplasmic reticulum] -> 8 Ubiquitin [cytoplasm] + PAS_chr1-1_0044_OG_M1_M9_misf_G6 [cytoplasm]. PAS chr1-1 0044 OG M1 M9 ERADM sec Sbh1p Sss1p Ssh1p Cdc48p Ubx2p Ufd1p Npl4p complex, no gene assigned.
- PAS_chr1-1_0044_OG_M1_M9_misf_G6 [cytoplasm] -> 2 N-Acetyl-D-glucosamine 1-phosphate [cytoplasm] + 8 D-Mannose [endoplasmic reticulum] + PAS_chr1-1_0044_misfolding [cytoplasm]. PAS chr1-1 0044 OG M1 M9 ERAD sec Dsk2p Rad23p Png1p Uba1p complex, no gene assigned.
- PAS_chr1-1_0044_OG_M1_M8_COP_coated [endoplasmic reticulum] -> PAS_chr1-1_0044_OG_M1_M8_COP_coated [cytoplasm]. PAS_chr1-1_0044_OG_M1_M8_COPII_common_ERGLA_Sec12p_Sar1p_Sec23p_Sec24p_Erv29p COPII formation, no gene assigned.
- H2O [cytoplasm] + GTP [cytoplasm] + PAS_chr1-1_0044_OG_M1_M8_COP_coated [cytoplasm] -> H+ [cytoplasm] + Phosphate [cytoplasm] + GDP [cytoplasm] + PAS_chr1-1_0044_OG_M1_M8 [Golgi]. PAS_chr1-1_0044_OG_M1_M8_COPII_common_ERGLA_Ypt1p_Uso1p_bug1p_Bet3p_Bet5p_Trs20p_Trs23p_Trs31p_Trs33p COPII fusion, no gene assigned.
- 2 H2O [cytoplasm] + 2 GTP [cytoplasm] + PAS_chr1-1_0044_OG_M1_M8_GNG_G4_GOG_G1_mature [Golgi] -> 2 H+ [cytoplasm] + 2 Phosphate [cytoplasm] + 2 GDP [cytoplasm] + PAS_chr1-1_0044_OG_M1_M8_GNG_G4_GOG_G1_mature_COPI_G1 [cytoplasm]. PAS chr1-1 0044 OG M1 M8 GNG G4 GOG G1 mature GLER COPI formation Arf1p Gea2p Rer1p Erd2p Cop1p Sec26p Sec27p Sec21p Ret2p Sec28p Ret3p, no gene assigned.
- PAS_chr1-1_0044_OG_M1_M8_GNG_G4_GOG_G1_mature_COPI_G1 [cytoplasm] -> PAS_chr1-1_0044_mature [endoplasmic reticulum]. PAS chr1-1 0044 OG M1 M8 GNG G4 GOG G1 mature GLER COPI uncoating and fission Rer1p Ret2p Cop1p Sec27p Sec21p Bet1p, no gene assigned.
- PAS_chr1-1_0044_mature [endoplasmic reticulum] -> PAS_chr1-1_0044_folding [endoplasmic reticulum membrane]. PAS_chr1-1_0044_OG_M1_M8_GNG_G4_GOG_G1_mature_GLER3_final demand, no gene assigned.
- PAS_chr1-1_0044_folding [endoplasmic reticulum membrane] -> ACGPID_no_1_fwd_complex [cytoplasm]. ACGPID_no_1_fwd_complex_formation, no gene assigned.
- PAS_chr1-1_0047_peptide [cytoplasm] -> PAS_chr1-1_0047_peptide [mitochondrion]. Importing PAS_chr1-1_0047 into m, no gene assigned.
- PAS_chr1-1_0047_subunit [mitochondrion] -> PAS_chr1-1_0047_subunit [cytoplasm]. export PAS_chr1-1_0047 subunit from m, no gene assigned.
- PAS_chr1-1_0047_subunit [mitochondrion] -> PAS_chr1-1_0047_subunit [cytoplasm]. export PAS_chr1-1_0047 subunit from m, no gene assigned.
- PAS_chr1-1_0050_peptide [cytoplasm] -> PAS_chr1-1_0050_peptide [mitochondrion]. Importing PAS_chr1-1_0050 into m, no gene assigned.
- PAS_chr1-1_0050_subunit [mitochondrion] -> PAS_chr1-1_0050_subunit [cytoplasm]. export PAS_chr1-1_0050 subunit from m, no gene assigned.
- PAS_chr1-1_0050_subunit [mitochondrion] -> PAS_chr1-1_0050_subunit [cytoplasm]. export PAS_chr1-1_0050 subunit from m, no gene assigned.
- 17 H2O [cytoplasm] + 17 ATP [cytoplasm] + PAS_chr1-1_0063_translocate_3 [cytoplasm] -> 17 H+ [cytoplasm] + 17 Phosphate [cytoplasm] + 17 ADP [cytoplasm] + PAS_chr1-1_0063 [endoplasmic reticulum]. PAS_chr1-1_0063_Post_translation_PSTA_sec_BIP_NEFS_complex, no gene assigned.
- H2O [cytoplasm] + PAS_chr1-1_0063_translocate_3 [cytoplasm] -> PAS_chr1-1_0063 [endoplasmic reticulum] + PAS_chr1-1_0063_sp [endoplasmic reticulum]. PAS_chr1-1_0063_Signal peptidase, no gene assigned.
- PAS_chr1-1_0063_sp [endoplasmic reticulum] -> PAS_chr1-1_0063_sp [cytoplasm]. PAS_chr1-1_0063_export sp to cytosol, no gene assigned.
- 8 Ubiquitin_for_Transfer [cytoplasm] + PAS_chr1-1_0063_misf_G5 [endoplasmic reticulum] -> 8 Ubiquitin [cytoplasm] + PAS_chr1-1_0063_misf_G6 [cytoplasm]. PAS_chr1-1_0063_ERADM_sec_Sbh1p_Sss1p_Ssh1p_Cdc48p_Ubx2p_Ufd1p_Npl4p_complex, no gene assigned.
- PAS_chr1-1_0063_COP_coated [endoplasmic reticulum] -> PAS_chr1-1_0063_COP_coated [cytoplasm]. PAS_chr1-1_0063_COPII_common_ERGLA_Sec12p_Sar1p_Sec23p_Sec24p_Erv29p COPII formation, no gene assigned.
- H2O [cytoplasm] + GTP [cytoplasm] + PAS_chr1-1_0063_COP_coated [cytoplasm] -> H+ [cytoplasm] + Phosphate [cytoplasm] + GDP [cytoplasm] + PAS_chr1-1_0063 [Golgi]. PAS_chr1-1_0063_COPII_common_ERGLA_Ypt1p_Uso1p_bug1p_Bet3p_Bet5p_Trs20p_Trs23p_Trs31p_Trs33p COPII fusion, no gene assigned.
- 2 H2O [cytoplasm] + 2 GTP [cytoplasm] + PAS_chr1-1_0063_mature [Golgi] -> 2 H+ [cytoplasm] + 2 Phosphate [cytoplasm] + 2 GDP [cytoplasm] + PAS_chr1-1_0063_mature_COPI_G1 [cytoplasm]. PAS chr1-1 0063 mature GLER COPI formation Arf1p Gea2p Rer1p Erd2p Cop1p Sec26p Sec27p Sec21p Ret2p Sec28p Ret3p, no gene assigned.
- PAS_chr1-1_0063_mature_COPI_G1 [cytoplasm] -> PAS_chr1-1_0063_mature [endoplasmic reticulum]. PAS chr1-1 0063 mature GLER COPI uncoating and fission Rer1p Ret2p Cop1p Sec27p Sec21p Bet1p, no gene assigned.
- PAS_chr1-1_0063_mature [endoplasmic reticulum] -> PAS_chr1-1_0063_folding [endoplasmic reticulum membrane]. PAS_chr1-1_0063_mature_GLER3_final demand, no gene assigned.
- PAS_chr1-1_0063_folding [endoplasmic reticulum membrane] -> NTP10_no_1_fwd_complex [cytoplasm]. NTP10_no_1_fwd_complex_formation, no gene assigned.
- PAS_chr1-1_0063_folding [endoplasmic reticulum membrane] -> NTP5_no_1_fwd_complex [cytoplasm]. NTP5_no_1_fwd_complex_formation, no gene assigned.
- PAS_chr1-1_0063_folding [endoplasmic reticulum membrane] -> NTP7_no_1_fwd_complex [cytoplasm]. NTP7_no_1_fwd_complex_formation, no gene assigned.
- PAS_chr1-1_0063_folding [endoplasmic reticulum membrane] -> NTP9_no_1_fwd_complex [cytoplasm]. NTP9_no_1_fwd_complex_formation, no gene assigned.
- PAS_chr1-1_0063_folding [endoplasmic reticulum membrane] -> NDP11_no_1_fwd_complex [cytoplasm]. NDP11_no_1_fwd_complex_formation, no gene assigned.
- PAS_chr1-1_0063_folding [endoplasmic reticulum membrane] -> NDP10_no_1_fwd_complex [cytoplasm]. NDP10_no_1_fwd_complex_formation, no gene assigned.
- PAS_chr1-1_0063_folding [endoplasmic reticulum membrane] -> NDP12_no_1_fwd_complex [cytoplasm]. NDP12_no_1_fwd_complex_formation, no gene assigned.
- PAS_chr1-1_0063_folding [endoplasmic reticulum membrane] -> NTP4_no_1_fwd_complex [cytoplasm]. NTP4_no_1_fwd_complex_formation, no gene assigned.
- PAS_chr1-1_0063_folding [endoplasmic reticulum membrane] -> ATPH1_no_1_fwd_complex [cytoplasm]. ATPH1_no_1_fwd_complex_formation, no gene assigned.
- PAS_chr1-1_0063_folding [endoplasmic reticulum membrane] -> NDP1_no_1_fwd_complex [cytoplasm]. NDP1_no_1_fwd_complex_formation, no gene assigned.

Subsystem: Transport